Reactions with no subsystem in Escherichia coli PA7
Subsystem of AGORA2 Escherichia coli PA7, a genome-scale metabolic model of Escherichia coli PA7, version 2.01. It holds 36 reactions and 14 genes.

1. ATP synthase (four protons for one ATP), periplasmatic (ATPS4pp)
   ADP [cytosol] + 4 H+ [periplasm] + phosphate [cytosol] -> ATP [cytosol] + H2O [cytosol] + 3 H+ [cytosol]

2. cytochrome oxidase bd (ubiquinol-8: 2 protons), periplasmatic (CYTBDpp)
   2 H+ [cytosol] + 0.5 O2 [cytosol] + Ubiquinol-8 [cytosol] -> H2O [cytosol] + 2 H+ [periplasm] + Ubiquinone-8 [cytosol]

3. formate dehydrogenase (quinone-8: 2 protons), periplasmatic (FDH2pp)
   Formate [cytosol] + 3 H+ [cytosol] + Ubiquinone-8 [cytosol] -> CO2 [cytosol] + 2 H+ [periplasm] + Ubiquinol-8 [cytosol]

4. FMNH2-dependent monooxygenase (FDMO), EC 1.14.14.5
   Reduced FMN + Isethionic acid + O2 -> FMN + glycolaldehyde + H2O + H+ + Sulfite  (cytosol)
   Genes: ECPA7_RS17820

5. FMNH2-dependent monooxygenase (methanesulfonate) (FDMO2), EC 1.14.14.34, 1.14.14.5, 1.14.14.
   Reduced FMN + methanesulfonate + O2 -> formaldehyde + FMN + H2O + H+ + Sulfite  (cytosol)
   Genes: ECPA7_RS17820

6. FMNH2-dependent monooxygenase (ethanesulfonate) (FDMO3)
   ethanesulfonate + Reduced FMN + O2 -> Acetaldehyde + FMN + H2O + H+ + Sulfite  (cytosol)
   Genes: ECPA7_RS17820

7. FMNH2-dependent monooxygenase (butanesulfonate) (FDMO4), EC 1.14.14.5
   butanesulfonate + Reduced FMN + O2 -> Butanal + FMN + H2O + H+ + Sulfite  (cytosol)
   Genes: ECPA7_RS17820

8. FMN-dependent monooxygenase (hexanesulfonate) (FDMO5)
   Reduced FMN + hexanesulfonate + O2 -> FMN + H2O + H+ + hexanal + Sulfite  (cytosol)
   Genes: ECPA7_RS17820

9. FMNH2-dependent monooxygenase (sulfoacetate) (FDMO6)
   Reduced FMN + O2 + sulfoacetate -> FMN + glyoxylate + H2O + H+ + Sulfite  (cytosol)
   Genes: ECPA7_RS17820

10. frdo (FRDO), EC 1.18.1.2
   Reduced ferredoxin + NADP+ -> Oxidized ferredoxin + H+ + NADPH  (cytosol)
   Genes: ECPA7_RS26030

11. hydrogen:ferredoxin oxidoreductase (HYD4), EC 1.12.7.2
   Reduced ferredoxin -> Oxidized ferredoxin + Hydrogen  (cytosol)

12. hydrogenase (ubiquinone-8: 2 protons), periplasmatic (HYD1pp)
   Hydrogen [cytosol] + 2 H+ [cytosol] + Ubiquinone-8 [cytosol] -> 2 H+ [periplasm] + Ubiquinol-8 [cytosol]

13. Hydrogenase (menaquinone8: 2 protons), periplasmatic (HYD2pp)
   Hydrogen [cytosol] + 2 H+ [cytosol] + Menaquinone 8 [cytosol] -> 2 H+ [periplasm] + Menaquinol 8 [cytosol]

14. Cytochrome oxidase, proton pump (Menaquinol), periplasmatic (CYOmqpp)
   4 H+ [cytosol] + Menaquinol 8 [cytosol] + 0.5 O2 [cytosol] -> H2O [cytosol] + 4 H+ [periplasm] + Menaquinone 8 [cytosol]

15. NADH dehydrogenase (menaquinone-8 & 0 protons) (NADH10), EC 1.6.5.3
   H+ + Menaquinone 8 + NADH -> Menaquinol 8 + NAD+  (cytosol)
   Genes: ECPA7_RS15640

16. cytochrome oxidase bd (menaquinol-8: 2 protons), periplasmatic (CYTBD2pp)
   2 H+ [cytosol] + Menaquinol 8 [cytosol] + 0.5 O2 [cytosol] -> H2O [cytosol] + 2 H+ [periplasm] + Menaquinone 8 [cytosol]

17. bio1
   0.0079397 10-Formyltetrahydrofolate + 0.0079397 2-Demethylmenaquinone 8 + 0.0079397 5-Methyltetrahydrofolate + 0.0079397 acyl carrier protein + 0.0018061 Peptidoglycan polymer (n subunits) + 0.0079397 Adenosylcobalamin + 0.26756 L-alanine + 0.0079397 S-Adenosyl-L-methionine + 0.1934 L-arginine + 0.14833 L-asparagine + 0.14833 L-aspartate + 41.2914 ATP + 0.0079397 calcium(2+) + 0.0079397 Chloride + 0.0085871 cardiolipin (tetraoctadecanoyl, n-C18:0) + 0.0085871 cardiolipin (14-methyl-hexadecanoyl, anteiso-C17) + 0.0085871 cardiolipin (15-methyl-hexadecanoyl, iso-C17) + 0.0079397 CoA + 0.0079397 Co2+ + 0.025039 core oligosaccharide lipid A + 0.026124 CTP + 0.0079397 Cu2+ + 0.056954 L-cysteine + 0.013329 dATP + 0.013544 dCTP + 0.013544 dGTP + DNA replication + 0.013329 dTTP + 0.0079397 FAD + 0.0079397 Fe2+ + 0.0079397 Fe3+ + 0.261 L-glutamine + 0.261 L-glutamate + 0.40933 Glycine + 0.0079397 Reduced glutathione + 0.042403 GTP + 41.257 H+ + 0.081948 L-histidine + 0.27043 L-isoleucine + 0.0079397 potassium + 0.02504 KDO(2)-lipid IV(A) with laurate + 0.34746 L-leucine + 0.3237 L-lysine + 0.1135 L-methionine + 0.0079397 magnesium + 0.0079397 Mn2+ + 0.0079397 Menaquinone 8 + 0.0079397 NAD+ + 0.0079397 NADP+ + 0.0085871 phosphatidylethanolamine (dioctadecanoyl, n-C18:0) + 0.0085871 Phosphatidylethanolamine (14-methyl-hexadecanoyl, anteiso-C17) + 0.0085871 Phosphatidylethanolamine (15-methyl-hexadecanoyl, iso-C17) + 0.0085871 Phosphatidylglycerol (dioctadecanoyl, n-C18:0) + 0.0085871 Phosphatidylglycerol (14-methyl-hexadecanoyl, anteiso-C17) + 0.0085871 Phosphatidylglycerol (15-methyl-hexadecanoyl, iso-C17) + 0.17619 L-phenylalanine + 0.0079397 Protoheme + 0.16103 L-proline + Protein biosynthesis + 0.0079397 Putrescine + 0.0079397 Pyridoxal 5-phosphate + 0.0079397 Ubiquinone-8 + 0.0079397 Riboflavin + RNA transcription + 0.21675 L-serine + 0.0079397 Siroheme + 0.0079397 sulfate + 0.0079397 Spermidine + 0.0079397 5,6,7,8-Tetrahydrofolate + 0.0079397 Thiamine diphosphate + 0.18684 L-threonine + 0.054496 L-tryptophan + 0.11104 L-tyrosine + 0.0018061 Undecaprenyl diphosphate + 0.028225 UTP + 0.30772 L-valine + 0.0079397 Zinc -> 0.0072242 Peptidoglycan polymer (n-1 subunits) + 41.257 ADP + 0.0079397 apoprotein + Produced biomass + 0.0079397 Cobinamide + 0.0079397 5,6-Dimethylbenzimidazole + 45.354 H2O + 41.2491 phosphate + 0.18489 Diphosphate  (cytosol)

18. Dimethyl sulfoxide reductase (Menaquinol 8) (DMSOR1), EC 1.8.5.3
   Dimethyl sulfoxide + Menaquinol 8 -> Dimethyl sulfide + H2O + Menaquinone 8  (cytosol)
   Genes: (ECPA7_RS06810 or ECPA7_RS18010) and (ECPA7_RS06805 or ECPA7_RS18015) and (ECPA7_RS18005 or ECPA7_RS06815)

19. Dimethyl sulfoxide reductase (Menaquinol), periplasmatic (DMSORmqpp)
   Dimethyl sulfoxide [periplasm] + Menaquinol 8 [cytosol] -> Dimethyl sulfide [periplasm] + H2O [periplasm] + Menaquinone 8 [cytosol]

20. Ammonia-forming cytochrome c nitrite reductase, periplasmic (Menaquinol), periplasmatic (NO2rPmqpp)
   2 H+ [periplasm] + 3 Menaquinol 8 [cytosol] + Nitrite [periplasm] -> 2 H2O [periplasm] + 3 Menaquinone 8 [cytosol] + Ammonium [periplasm]

21. Nitrate reductase (Menaquinol-8), periplasmatic (NO3R2pp)
   2 H+ [cytosol] + Menaquinol 8 [cytosol] + Nitrate [cytosol] -> H2O [cytosol] + 2 H+ [periplasm] + Menaquinone 8 [cytosol] + Nitrite [cytosol]

22. Cytochrome c nitrite reductase (NTRIR5), EC 1.7.2.2
   6 Ferricytochrome c + 2 H2O + Ammonium <-> 6 Ferrocytochrome C + 8 H+ + Nitrite  (cytosol)
   Genes: ECPA7_RS24540

23. Respiratory nitrate reductase, periplasmic (Menaquinol), periplasmatic (NO3rPmqpp)
   Menaquinol 8 [cytosol] + Nitrate [periplasm] -> H2O [periplasm] + Menaquinone 8 [cytosol] + Nitrite [periplasm]

24. Ammonia-forming cytochrome c nitrite reductase, periplasmic (Ubiquinol), periplasmatic (NO2rPuqpp)
   2 H+ [periplasm] + Nitrite [periplasm] + 3 Ubiquinol-8 [cytosol] -> 2 H2O [periplasm] + Ammonium [periplasm] + 3 Ubiquinone-8 [cytosol]

25. Trimethylamine N-oxide reductase (menaquinol 8) (TMAOR1), EC 1.6.6.9
   H+ + Menaquinol 8 + Trimethylamine N-oxide -> H2O + Menaquinone 8 + trimethylamine  (cytosol)
   Genes: (ECPA7_RS18010 or ECPA7_RS06810) and (ECPA7_RS06815 or ECPA7_RS18005) and (ECPA7_RS06805 or ECPA7_RS18015)

26. Trimethylamine N-oxide reductase menaquinol 8 (extracellular) irreversible, periplasmatic (TMAOR1epp)
   H+ [periplasm] + Menaquinol 8 [cytosol] + Trimethylamine N-oxide [periplasm] -> H2O [periplasm] + Menaquinone 8 [cytosol] + trimethylamine [periplasm]

27. Trimethylamine N-oxide reductase demethylmenaquinol 8 (extracellular), periplasmatic (TMAOR2epp)
   2-Demethylmenaquinol 8 [cytosol] + H+ [periplasm] + Trimethylamine N-oxide [periplasm] <-> 2-Demethylmenaquinone 8 [cytosol] + H2O [periplasm] + trimethylamine [periplasm]

28. Hydrogenase (Demethylmenaquinone-8: 2 protons) (HYD3), EC 1.12.99.6
   2-Demethylmenaquinone 8 + Hydrogen -> 2-Demethylmenaquinol 8  (cytosol)
   Genes: (ECPA7_RS17355 or ECPA7_RS04560) and (ECPA7_RS04575 or ECPA7_RS17350)

29. Dimethyl sulfoxide reductase (Demethylmenaquinol 8) (DMSOR2), EC 1.8.5.3
   2-Demethylmenaquinol 8 + Dimethyl sulfoxide -> 2-Demethylmenaquinone 8 + Dimethyl sulfide + H2O  (cytosol)
   Genes: (ECPA7_RS06815 or ECPA7_RS18005) and (ECPA7_RS18015 or ECPA7_RS06805) and (ECPA7_RS18010 or ECPA7_RS06810)

30. NADH dehydrogenase (demethylmenaquinone-8 & 0 protons) (NADH9), EC 1.6.5.3
   2-Demethylmenaquinone 8 + H+ + NADH -> 2-Demethylmenaquinol 8 + NAD+  (cytosol)
   Genes: ECPA7_RS15640

31. Dimethyl sulfoxide reductase (2-demethylmenaquinone), periplasmatic (DMSORdmqpp)
   2-Demethylmenaquinol 8 [cytosol] + Dimethyl sulfoxide [periplasm] -> 2-Demethylmenaquinone 8 [cytosol] + Dimethyl sulfide [periplasm] + H2O [periplasm]

32. Trimethylamine N-oxide reductase (demethylmenaquinol 8) (TMAOR2), EC 1.6.6.9
   2-Demethylmenaquinol 8 + H+ + Trimethylamine N-oxide -> 2-Demethylmenaquinone 8 + H2O + trimethylamine  (cytosol)
   Genes: (ECPA7_RS06805 or ECPA7_RS18015) and (ECPA7_RS18005 or ECPA7_RS06815) and (ECPA7_RS18010 or ECPA7_RS06810)

33. NADH dehydrogenase (ubiquinone-8 ) (NADH5), EC 1.6.5.3
   H+ + NADH + Ubiquinone-8 -> NAD+ + Ubiquinol-8  (cytosol)
   Genes: ECPA7_RS15640

34. NADH dehydrogenase (ubiquinone-8 & 3.5 protons), periplasmatic (NADH6pp)
   4.5 H+ [cytosol] + NADH [cytosol] + Ubiquinone-8 [cytosol] -> 3.5 H+ [periplasm] + NAD+ [cytosol] + Ubiquinol-8 [cytosol]

35. Nitrate reductase (Ubiquinol-8), periplasmatic (NO3R1pp)
   2 H+ [cytosol] + Nitrate [cytosol] + Ubiquinol-8 [cytosol] -> H2O [cytosol] + 2 H+ [periplasm] + Nitrite [cytosol] + Ubiquinone-8 [cytosol]

36. Respiratory nitrate reductase, periplasmic (Ubiquinol), periplasmatic (NO3rPuqpp)
   Nitrate [periplasm] + Ubiquinol-8 [cytosol] -> H2O [periplasm] + Nitrite [periplasm] + Ubiquinone-8 [cytosol]